A KEGG organism pathway
Organism: Mycoplasmoides fastidiosum (Prokaryotes > Bacteria > Mycoplasmatota > Mycoplasmoides)
Projected from a reference pathway through KEGG orthologs, so not all of it need apply to this organism.

## Reaction sequence 1 (genes listed for only part of it)
Step 1: Tetrahydrofolate => 5,10-Methylenetetrahydrofolate. 5,10-Methylenetetrahydrofolate + Glycine + H2O <=> Tetrahydrofolate + L-Serine (R00945, EC 2.1.2.1). Catalysed by glycine hydroxymethyltransferase: NPA10_00480.
Step 2: 5,10-Methylenetetrahydrofolate <=> 5,10-Methenyltetrahydrofolate. 5,10-Methylenetetrahydrofolate + NADP+ <=> 5,10-Methenyltetrahydrofolate + NADPH (R01220, EC 1.5.1.5). Catalysed by methylenetetrahydrofolate dehydrogenase (NADP+) / methenyltetrahydrofolate cyclohydrolase: NPA10_00840.
Step 3: 5,10-Methenyltetrahydrofolate <=> 10-Formyltetrahydrofolate. 5,10-Methenyltetrahydrofolate + H2O <=> 10-Formyltetrahydrofolate + H+ (R01655, EC 3.5.4.9). Catalysed by methylenetetrahydrofolate dehydrogenase (NADP+) / methenyltetrahydrofolate cyclohydrolase: NPA10_00840.
Step 4: 10-Formyltetrahydrofolate => Tetrahydrofolate. Reaction R00943. No gene is listed for this step.

## Further reactions
- L-Glutamate => L-Glutamyl-tRNA(Glu). tRNA(Glu) + L-Glutamate + ATP <=> L-Glutamyl-tRNA(Glu) + Diphosphate + AMP (R05578, EC 6.1.1.17, 6.1.1.24). Catalysed by glutamyl-tRNA synthetase: gltX (NPA10_01245).
- UTP => CTP. ATP + UTP + Ammonia <=> ADP + Orthophosphate + CTP (R00571, EC 6.3.4.2). Catalysed by CTP synthase: NPA10_01475.
- UTP => CTP. ATP + UTP + L-Glutamine + H2O <=> ADP + Orthophosphate + CTP + L-Glutamate (R00573, EC 6.3.4.2). Catalysed by CTP synthase: NPA10_01475.
- Enzyme N6-(dihydrolipoyl)lysine <=> Enzyme N6-(lipoyl)lysine. Enzyme N6-(dihydrolipoyl)lysine + NAD+ <=> Enzyme N6-(lipoyl)lysine + NADH + H+ (R07618, EC 1.8.1.4). Catalysed by dihydrolipoyl dehydrogenase: lpdA (NPA10_03935).
- L-Methionine => S-Adenosyl-L-methionine. Orthophosphate + Diphosphate + S-Adenosyl-L-methionine <=> ATP + L-Methionine + H2O (R00177, EC 2.5.1.6). Catalysed by S-adenosylmethionine synthetase: metK (NPA10_04065).
- Nicotinate => Nicotinate D-ribonucleotide. Nicotinate D-ribonucleotide + Diphosphate + ADP + Orthophosphate <=> Nicotinate + 5-Phospho-alpha-D-ribose 1-diphosphate + ATP + H2O + H+ (R01724, EC 6.3.4.21). Catalysed by nicotinate phosphoribosyltransferase: NPA10_02120.

Name of this pathway: Biosynthesis of cofactors - Mycoplasmoides fastidiosum
KEGG pathway mfd01240
Class: Pathway map
